Streptomycin biosynthesis in Neisseria lactamica
Subsystem of 486.36 (emmamglass/Bacterial_Pathogens_GENRE_Database), a genome-scale metabolic model of Neisseria lactamica. It holds 6 reactions and 8 genes.
The model file names no subsystems; reactions are grouped by the subsystem or pathway that their identifiers have in BiGG, VMH, KEGG or MetaCyc, so a group may be only a fragment of its pathway.
Gene identifiers with a prefix, such as nla:NLA_0330, appear to be sequence matches in KEGG and can belong to other species.

1. Dttp:Alpha-D-Glucose-1-Phosphate Thymidylyltransferase, EC 2.7.7.24
   Glucose-1-phosphate + TTP ⇌ dTDPglucose + PPi  (cytosol)
   Genes: nla:NLA_0330

2. Dtdp-Glucose 4,6-Dehydratase, EC 4.2.1.46
   dTDPglucose → dTDP-4-oxo-6-deoxy-D-glucose + H2O  (cytosol)
   Genes: nla:NLA_0340

3. dTDP-4-dehydro-6-deoxy-D-glucose 3,5-epimerase, EC 5.1.3.13
   dTDP-4-oxo-6-deoxy-D-glucose ⇌ dTDP-4-oxo-L-rhamnose  (cytosol)
   Genes: nla:NLA_0320

4. Dtdp-4-Dehydrorhamnose Reductase, EC 1.1.1.133
   dTDP-4-oxo-L-rhamnose + NADPH + H+ ⇌ dTDP-rhamnose + NADP  (cytosol)
   Genes: nla:NLA_14740

5. Myo-Inositol-1(Or 4)-Monophosphatase, EC 3.1.3.25
   Inositol 3-phosphate + H2O → Phosphate + L-Inositol  (cytosol)
   Genes: nmt:NMV_2115 or nla:NLA_11800

6. Hexokinase, EC 2.7.1.1, 2.7.1.2
   ATP + D-Glucose ⇌ ADP + H+ + D-glucose-6-phosphate  (cytosol)
   Genes: upi:EJG51_007175 or nla:NLA_9280

Genes: nla:NLA_0330, nla:NLA_0340, nmt:NMV_2115, nla:NLA_11800, nla:NLA_14740, nla:NLA_0320, upi:EJG51_007175, nla:NLA_9280